Pathway: Fatty acid metabolism - Culicoides brevitarsis
KEGG pathway cbri01212
Organism: Culicoides brevitarsis (Eukaryotes > Animals > Insects > Diptera)
The steps and any description are KEGG's general ones. This genome's genes are matched to them by orthology.
Class: Pathway map

Fatty acid biosynthesis, elongation (module M00083, complete in this genome):
1) Acetyl-[acyl-carrier protein] + Malonyl-[acyl-carrier protein] => Acetoacetyl-[acp]. Acetyl-[acyl-carrier protein] + Malonyl-[acyl-carrier protein] <=> Acetoacetyl-[acp] + CO2 + Acyl-carrier protein (R04355, EC 2.3.1.179, 2.3.1.85). Catalysed by fatty acid synthase, animal type: 134827350, FASN1 (134830204), 134832532, 134835450, 134835451, 134837526, 134837942; 3-oxoacyl-[acyl-carrier-protein] synthase II: 134835604.
2) Acetoacetyl-[acp] => (3R)-3-Hydroxybutanoyl-[acyl-carrier protein]. (3R)-3-Hydroxybutanoyl-[acyl-carrier protein] + NADP+ <=> Acetoacetyl-[acp] + NADPH + H+ (R04533, EC 2.3.1.85). Catalysed by fatty acid synthase, animal type: 134827350, FASN1, 134832532, 134835450, 134835451, 134837526, 134837942.
3) (3R)-3-Hydroxybutanoyl-[acyl-carrier protein] => But-2-enoyl-[acyl-carrier protein]. (3R)-3-Hydroxybutanoyl-[acyl-carrier protein] <=> But-2-enoyl-[acyl-carrier protein] + H2O (R04428, EC 2.3.1.85). Catalysed by fatty acid synthase, animal type: 134827350, FASN1, 134832532, 134835450, 134835451, 134837526, 134837942.
4) But-2-enoyl-[acyl-carrier protein] => Butyryl-[acp]. Butyryl-[acp] + NADP+ <=> But-2-enoyl-[acyl-carrier protein] + NADPH + H+ (R04430, EC 2.3.1.85, 1.3.1.-). Catalysed by fatty acid synthase, animal type: 134827350, FASN1, 134832532, 134835450, 134835451, 134837526, 134837942; mitochondrial enoyl-[acyl-carrier protein] reductase / trans-2-enoyl-CoA reductase: 134836706, 134836707.
5) Butyryl-[acp] + Malonyl-[acyl-carrier protein] => 3-Oxohexanoyl-[acp]. Butyryl-[acp] + Malonyl-[acyl-carrier protein] <=> 3-Oxohexanoyl-[acp] + CO2 + Acyl-carrier protein (R04952, EC 2.3.1.179, 2.3.1.85). Catalysed by fatty acid synthase, animal type: 134827350, FASN1, 134832532, 134835450, 134835451, 134837526, 134837942; 3-oxoacyl-[acyl-carrier-protein] synthase II: 134835604.
6) 3-Oxohexanoyl-[acp] => (3R)-3-Hydroxyhexanoyl-[acyl-carrier protein]. (3R)-3-Hydroxyhexanoyl-[acyl-carrier protein] + NADP+ <=> 3-Oxohexanoyl-[acp] + NADPH + H+ (R04953, EC 2.3.1.85). Catalysed by fatty acid synthase, animal type: 134827350, FASN1, 134832532, 134835450, 134835451, 134837526, 134837942.
7) (3R)-3-Hydroxyhexanoyl-[acyl-carrier protein] => trans-Hex-2-enoyl-[acp]. (3R)-3-Hydroxyhexanoyl-[acyl-carrier protein] <=> trans-Hex-2-enoyl-[acp] + H2O (R04954, EC 2.3.1.85). Catalysed by fatty acid synthase, animal type: 134827350, FASN1, 134832532, 134835450, 134835451, 134837526, 134837942.
8) trans-Hex-2-enoyl-[acp] => Hexanoyl-[acp]. Hexanoyl-[acp] + NADP+ <=> trans-Hex-2-enoyl-[acp] + NADPH + H+ (R04956, EC 2.3.1.85, 1.3.1.-). Catalysed by fatty acid synthase, animal type: 134827350, FASN1, 134832532, 134835450, 134835451, 134837526, 134837942; mitochondrial enoyl-[acyl-carrier protein] reductase / trans-2-enoyl-CoA reductase: 134836706, 134836707.
9) Hexanoyl-[acp] + Malonyl-[acyl-carrier protein] => 3-Oxooctanoyl-[acp]. Hexanoyl-[acp] + Malonyl-[acyl-carrier protein] <=> 3-Oxooctanoyl-[acp] + CO2 + Acyl-carrier protein (R04957, EC 2.3.1.179, 2.3.1.85). Catalysed by fatty acid synthase, animal type: 134827350, FASN1, 134832532, 134835450, 134835451, 134837526, 134837942; 3-oxoacyl-[acyl-carrier-protein] synthase II: 134835604.
10) 3-Oxooctanoyl-[acp] => (3R)-3-Hydroxyoctanoyl-[acyl-carrier protein]. (3R)-3-Hydroxyoctanoyl-[acyl-carrier protein] + NADP+ <=> 3-Oxooctanoyl-[acp] + NADPH + H+ (R04536, EC 2.3.1.85). Catalysed by fatty acid synthase, animal type: 134827350, FASN1, 134832532, 134835450, 134835451, 134837526, 134837942.
11) (3R)-3-Hydroxyoctanoyl-[acyl-carrier protein] => trans-Oct-2-enoyl-[acp]. (3R)-3-Hydroxyoctanoyl-[acyl-carrier protein] <=> trans-Oct-2-enoyl-[acp] + H2O (R04537, EC 2.3.1.85). Catalysed by fatty acid synthase, animal type: 134827350, FASN1, 134832532, 134835450, 134835451, 134837526, 134837942.
12) trans-Oct-2-enoyl-[acp] => Octanoyl-[acp]. Octanoyl-[acp] + NADP+ <=> trans-Oct-2-enoyl-[acp] + NADPH + H+ (R04959, EC 2.3.1.85, 1.3.1.-). Catalysed by fatty acid synthase, animal type: 134827350, FASN1, 134832532, 134835450, 134835451, 134837526, 134837942; mitochondrial enoyl-[acyl-carrier protein] reductase / trans-2-enoyl-CoA reductase: 134836706, 134836707.
13) Octanoyl-[acp] + Malonyl-[acyl-carrier protein] => 3-Oxodecanoyl-[acp]. Octanoyl-[acp] + Malonyl-[acyl-carrier protein] <=> 3-Oxodecanoyl-[acp] + CO2 + Acyl-carrier protein (R04960, EC 2.3.1.179, 2.3.1.85). Catalysed by fatty acid synthase, animal type: 134827350, FASN1, 134832532, 134835450, 134835451, 134837526, 134837942; 3-oxoacyl-[acyl-carrier-protein] synthase II: 134835604.
14) 3-Oxodecanoyl-[acp] => (3R)-3-Hydroxydecanoyl-[acyl-carrier protein]. (3R)-3-Hydroxydecanoyl-[acyl-carrier protein] + NADP+ <=> 3-Oxodecanoyl-[acp] + NADPH (R04534, EC 2.3.1.85). Catalysed by fatty acid synthase, animal type: 134827350, FASN1, 134832532, 134835450, 134835451, 134837526, 134837942.
15) (3R)-3-Hydroxydecanoyl-[acyl-carrier protein] => trans-Dec-2-enoyl-[acp]. (3R)-3-Hydroxydecanoyl-[acyl-carrier protein] <=> trans-Dec-2-enoyl-[acp] + H2O (R04535, EC 2.3.1.85). Catalysed by fatty acid synthase, animal type: 134827350, FASN1, 134832532, 134835450, 134835451, 134837526, 134837942.
16) trans-Dec-2-enoyl-[acp] => Decanoyl-[acp]. Decanoyl-[acp] + NADP+ <=> trans-Dec-2-enoyl-[acp] + NADPH + H+ (R04962, EC 2.3.1.85, 1.3.1.-). Catalysed by fatty acid synthase, animal type: 134827350, FASN1, 134832532, 134835450, 134835451, 134837526, 134837942; mitochondrial enoyl-[acyl-carrier protein] reductase / trans-2-enoyl-CoA reductase: 134836706, 134836707.
17) Decanoyl-[acp] + Malonyl-[acyl-carrier protein] => 3-Oxododecanoyl-[acp]. Decanoyl-[acp] + Malonyl-[acyl-carrier protein] <=> 3-Oxododecanoyl-[acp] + CO2 + Acyl-carrier protein (R04963, EC 2.3.1.179, 2.3.1.85). Catalysed by fatty acid synthase, animal type: 134827350, FASN1, 134832532, 134835450, 134835451, 134837526, 134837942; 3-oxoacyl-[acyl-carrier-protein] synthase II: 134835604.
18) 3-Oxododecanoyl-[acp] => (3R)-3-Hydroxydodecanoyl-[acyl-carrier protein]. (3R)-3-Hydroxydodecanoyl-[acyl-carrier protein] + NADP+ <=> 3-Oxododecanoyl-[acp] + NADPH + H+ (R04964, EC 2.3.1.85). Catalysed by fatty acid synthase, animal type: 134827350, FASN1, 134832532, 134835450, 134835451, 134837526, 134837942.
19) (3R)-3-Hydroxydodecanoyl-[acyl-carrier protein] => trans-Dodec-2-enoyl-[acp]. (3R)-3-Hydroxydodecanoyl-[acyl-carrier protein] <=> trans-Dodec-2-enoyl-[acp] + H2O (R04965, EC 2.3.1.85). Catalysed by fatty acid synthase, animal type: 134827350, FASN1, 134832532, 134835450, 134835451, 134837526, 134837942.
20) trans-Dodec-2-enoyl-[acp] => Dodecanoyl-[acyl-carrier protein]. Dodecanoyl-[acyl-carrier protein] + NADP+ <=> trans-Dodec-2-enoyl-[acp] + NADPH + H+ (R04725, EC 2.3.1.85, 1.3.1.-). Catalysed by fatty acid synthase, animal type: 134827350, FASN1, 134832532, 134835450, 134835451, 134837526, 134837942; mitochondrial enoyl-[acyl-carrier protein] reductase / trans-2-enoyl-CoA reductase: 134836706, 134836707.
21) Dodecanoyl-[acyl-carrier protein] + Malonyl-[acyl-carrier protein] => 3-Oxotetradecanoyl-[acp]. Dodecanoyl-[acyl-carrier protein] + Malonyl-[acyl-carrier protein] <=> 3-Oxotetradecanoyl-[acp] + CO2 + Acyl-carrier protein (R04726, EC 2.3.1.179, 2.3.1.85). Catalysed by fatty acid synthase, animal type: 134827350, FASN1, 134832532, 134835450, 134835451, 134837526, 134837942; 3-oxoacyl-[acyl-carrier-protein] synthase II: 134835604.
22) 3-Oxotetradecanoyl-[acp] => (3R)-3-Hydroxytetradecanoyl-[acyl-carrier protein]. (3R)-3-Hydroxytetradecanoyl-[acyl-carrier protein] + NADP+ <=> 3-Oxotetradecanoyl-[acp] + NADPH + H+ (R04566, EC 2.3.1.85). Catalysed by fatty acid synthase, animal type: 134827350, FASN1, 134832532, 134835450, 134835451, 134837526, 134837942.
23) (3R)-3-Hydroxytetradecanoyl-[acyl-carrier protein] => trans-Tetradec-2-enoyl-[acp]. (3R)-3-Hydroxytetradecanoyl-[acyl-carrier protein] <=> trans-Tetradec-2-enoyl-[acp] + H2O (R04568, EC 2.3.1.85). Catalysed by fatty acid synthase, animal type: 134827350, FASN1, 134832532, 134835450, 134835451, 134837526, 134837942.
24) trans-Tetradec-2-enoyl-[acp] => Tetradecanoyl-[acp]. Tetradecanoyl-[acp] + NADP+ <=> trans-Tetradec-2-enoyl-[acp] + NADPH + H+ (R04967, EC 2.3.1.85, 1.3.1.-). Catalysed by fatty acid synthase, animal type: 134827350, FASN1, 134832532, 134835450, 134835451, 134837526, 134837942; mitochondrial enoyl-[acyl-carrier protein] reductase / trans-2-enoyl-CoA reductase: 134836706, 134836707.
25) Tetradecanoyl-[acp] + Malonyl-[acyl-carrier protein] => 3-Oxohexadecanoyl-[acp]. Tetradecanoyl-[acp] + Malonyl-[acyl-carrier protein] <=> 3-Oxohexadecanoyl-[acp] + CO2 + Acyl-carrier protein (R04968, EC 2.3.1.179, 2.3.1.85). Catalysed by fatty acid synthase, animal type: 134827350, FASN1, 134832532, 134835450, 134835451, 134837526, 134837942; 3-oxoacyl-[acyl-carrier-protein] synthase II: 134835604.
26) 3-Oxohexadecanoyl-[acp] => (3R)-3-Hydroxypalmitoyl-[acyl-carrier protein]. (3R)-3-Hydroxypalmitoyl-[acyl-carrier protein] + NADP+ <=> 3-Oxohexadecanoyl-[acp] + NADPH + H+ (R04543, EC 2.3.1.85). Catalysed by fatty acid synthase, animal type: 134827350, FASN1, 134832532, 134835450, 134835451, 134837526, 134837942.
27) (3R)-3-Hydroxypalmitoyl-[acyl-carrier protein] => trans-Hexadec-2-enoyl-[acp]. (3R)-3-Hydroxypalmitoyl-[acyl-carrier protein] <=> trans-Hexadec-2-enoyl-[acp] + H2O (R04544, EC 2.3.1.85). Catalysed by fatty acid synthase, animal type: 134827350, FASN1, 134832532, 134835450, 134835451, 134837526, 134837942.
28) trans-Hexadec-2-enoyl-[acp] => Hexadecanoyl-[acp]. Hexadecanoyl-[acp] + NADP+ <=> trans-Hexadec-2-enoyl-[acp] + NADPH + H+ (R04970, EC 2.3.1.85, 1.3.1.-). Catalysed by fatty acid synthase, animal type: 134827350, FASN1, 134832532, 134835450, 134835451, 134837526, 134837942; mitochondrial enoyl-[acyl-carrier protein] reductase / trans-2-enoyl-CoA reductase: 134836706, 134836707.

beta-Oxidation (module M00087, complete in this genome):
1) Palmitoyl-CoA => trans-Hexadec-2-enoyl-CoA. Palmitoyl-CoA + FAD <=> trans-Hexadec-2-enoyl-CoA + FADH2 (R01279, EC 1.3.8.7, 1.3.8.9). Catalysed by acyl-CoA dehydrogenase: Mcad (134829291); very long chain acyl-CoA dehydrogenase: Acadvl (134829724).
2) trans-Hexadec-2-enoyl-CoA <=> (S)-3-Hydroxyhexadecanoyl-CoA. (S)-3-Hydroxyhexadecanoyl-CoA <=> trans-Hexadec-2-enoyl-CoA + H2O (R04738, EC 4.2.1.17). Catalysed by enoyl-CoA hydratase: Echs1 (134836708); enoyl-CoA hydratase / long-chain 3-hydroxyacyl-CoA dehydrogenase: Mtpalpha (134831240).
3) (S)-3-Hydroxyhexadecanoyl-CoA <=> 3-Oxopalmitoyl-CoA. (S)-3-Hydroxyhexadecanoyl-CoA + NAD+ <=> 3-Oxopalmitoyl-CoA + NADH + H+ (R04737, EC 1.1.1.211). Catalysed by enoyl-CoA hydratase / long-chain 3-hydroxyacyl-CoA dehydrogenase: Mtpalpha.
4) 3-Oxopalmitoyl-CoA <=> Tetradecanoyl-CoA + Acetyl-CoA. Tetradecanoyl-CoA + Acetyl-CoA <=> CoA + 3-Oxopalmitoyl-CoA (R03991, EC 2.3.1.16). Catalysed by acetyl-CoA acyltransferase 2: yip2 (134829246); acetyl-CoA acyltransferase: Mtpbeta (134837082).
5) Tetradecanoyl-CoA => trans-Tetradec-2-enoyl-CoA. Tetradecanoyl-CoA + FAD <=> trans-Tetradec-2-enoyl-CoA + FADH2 (R03990, EC 1.3.8.7, 1.3.8.9). Catalysed by acyl-CoA dehydrogenase: Mcad; very long chain acyl-CoA dehydrogenase: Acadvl.
6) trans-Tetradec-2-enoyl-CoA <=> (S)-3-Hydroxytetradecanoyl-CoA. (S)-3-Hydroxytetradecanoyl-CoA <=> trans-Tetradec-2-enoyl-CoA + H2O (R04740, EC 4.2.1.17). Catalysed by enoyl-CoA hydratase: Echs1; enoyl-CoA hydratase / long-chain 3-hydroxyacyl-CoA dehydrogenase: Mtpalpha.
7) (S)-3-Hydroxytetradecanoyl-CoA <=> 3-Oxotetradecanoyl-CoA. (S)-3-Hydroxytetradecanoyl-CoA + NAD+ <=> 3-Oxotetradecanoyl-CoA + NADH (R04739, EC 1.1.1.211). Catalysed by enoyl-CoA hydratase / long-chain 3-hydroxyacyl-CoA dehydrogenase: Mtpalpha.
8) 3-Oxotetradecanoyl-CoA <=> Lauroyl-CoA + Acetyl-CoA. Lauroyl-CoA + Acetyl-CoA <=> CoA + 3-Oxotetradecanoyl-CoA (R03858, EC 2.3.1.16). Catalysed by acetyl-CoA acyltransferase 2: yip2; acetyl-CoA acyltransferase: Mtpbeta.
9) Lauroyl-CoA => 2-trans-Dodecenoyl-CoA. Lauroyl-CoA + FAD <=> 2-trans-Dodecenoyl-CoA + FADH2 (R03857, EC 1.3.8.7). Catalysed by acyl-CoA dehydrogenase: Mcad.
10) 2-trans-Dodecenoyl-CoA <=> (S)-3-Hydroxydodecanoyl-CoA. (S)-3-Hydroxydodecanoyl-CoA <=> 2-trans-Dodecenoyl-CoA + H2O (R04170, EC 4.2.1.17). Catalysed by enoyl-CoA hydratase: Echs1; enoyl-CoA hydratase / long-chain 3-hydroxyacyl-CoA dehydrogenase: Mtpalpha.
11) (S)-3-Hydroxydodecanoyl-CoA <=> 3-Oxododecanoyl-CoA. (S)-3-Hydroxydodecanoyl-CoA + NAD+ <=> 3-Oxododecanoyl-CoA + NADH + H+ (R04741, EC 1.1.1.211). Catalysed by enoyl-CoA hydratase / long-chain 3-hydroxyacyl-CoA dehydrogenase: Mtpalpha.
12) 3-Oxododecanoyl-CoA <=> Decanoyl-CoA + Acetyl-CoA. Decanoyl-CoA + Acetyl-CoA <=> CoA + 3-Oxododecanoyl-CoA (R04742, EC 2.3.1.16). Catalysed by acetyl-CoA acyltransferase 2: yip2; acetyl-CoA acyltransferase: Mtpbeta.
13) Decanoyl-CoA => trans-Dec-2-enoyl-CoA. Decanoyl-CoA + FAD <=> trans-Dec-2-enoyl-CoA + FADH2 (R04754, EC 1.3.8.7). Catalysed by acyl-CoA dehydrogenase: Mcad.
14) trans-Dec-2-enoyl-CoA <=> (S)-Hydroxydecanoyl-CoA. (S)-Hydroxydecanoyl-CoA <=> trans-Dec-2-enoyl-CoA + H2O (R04744, EC 4.2.1.17). Catalysed by enoyl-CoA hydratase: Echs1; enoyl-CoA hydratase / long-chain 3-hydroxyacyl-CoA dehydrogenase: Mtpalpha.
15) (S)-Hydroxydecanoyl-CoA <=> 3-Oxodecanoyl-CoA. (S)-Hydroxydecanoyl-CoA + NAD+ <=> 3-Oxodecanoyl-CoA + NADH + H+ (R04743, EC 1.1.1.211). Catalysed by enoyl-CoA hydratase / long-chain 3-hydroxyacyl-CoA dehydrogenase: Mtpalpha.
16) 3-Oxodecanoyl-CoA <=> Octanoyl-CoA + Acetyl-CoA. Octanoyl-CoA + Acetyl-CoA <=> CoA + 3-Oxodecanoyl-CoA (R03778, EC 2.3.1.16). Catalysed by acetyl-CoA acyltransferase 2: yip2; acetyl-CoA acyltransferase: Mtpbeta.
17) Octanoyl-CoA => trans-Oct-2-enoyl-CoA. Octanoyl-CoA + FAD <=> trans-Oct-2-enoyl-CoA + FADH2 (R03777, EC 1.3.8.7). Catalysed by acyl-CoA dehydrogenase: Mcad.
18) trans-Oct-2-enoyl-CoA <=> (S)-3-Hydroxyoctanoyl-CoA. (S)-3-Hydroxyoctanoyl-CoA <=> trans-Oct-2-enoyl-CoA + H2O (R04746, EC 4.2.1.17). Catalysed by enoyl-CoA hydratase: Echs1; enoyl-CoA hydratase / long-chain 3-hydroxyacyl-CoA dehydrogenase: Mtpalpha.
19) (S)-3-Hydroxyoctanoyl-CoA <=> 3-Oxooctanoyl-CoA. (S)-3-Hydroxyoctanoyl-CoA + NAD+ <=> 3-Oxooctanoyl-CoA + NADH + H+ (R04745, EC 1.1.1.211). Catalysed by enoyl-CoA hydratase / long-chain 3-hydroxyacyl-CoA dehydrogenase: Mtpalpha.
20) 3-Oxooctanoyl-CoA <=> Hexanoyl-CoA + Acetyl-CoA. Hexanoyl-CoA + Acetyl-CoA <=> CoA + 3-Oxooctanoyl-CoA (R04747, EC 2.3.1.16). Catalysed by acetyl-CoA acyltransferase 2: yip2; acetyl-CoA acyltransferase: Mtpbeta.
21) Hexanoyl-CoA => trans-Hex-2-enoyl-CoA. Hexanoyl-CoA + FAD <=> trans-Hex-2-enoyl-CoA + FADH2 (R04751, EC 1.3.8.1, 1.3.8.5, 1.3.8.7). Catalysed by butyryl-CoA dehydrogenase: 134830708, Arc42 (134831404); acyl-CoA dehydrogenase: Mcad; short-chain 2-methylacyl-CoA dehydrogenase: 134829371, 134829379, 134830043, 134830045.
22) trans-Hex-2-enoyl-CoA <=> (S)-Hydroxyhexanoyl-CoA. (S)-Hydroxyhexanoyl-CoA <=> trans-Hex-2-enoyl-CoA + H2O (R04749, EC 4.2.1.17). Catalysed by enoyl-CoA hydratase: Echs1; enoyl-CoA hydratase / long-chain 3-hydroxyacyl-CoA dehydrogenase: Mtpalpha.
23) (S)-Hydroxyhexanoyl-CoA <=> 3-Oxohexanoyl-CoA. (S)-Hydroxyhexanoyl-CoA + NAD+ <=> 3-Oxohexanoyl-CoA + NADH + H+ (R04748, EC 1.1.1.211). Catalysed by enoyl-CoA hydratase / long-chain 3-hydroxyacyl-CoA dehydrogenase: Mtpalpha.
24) 3-Oxohexanoyl-CoA <=> Butanoyl-CoA + Acetyl-CoA. Acetyl-CoA + Butanoyl-CoA <=> CoA + 3-Oxohexanoyl-CoA (R01177, EC 2.3.1.16, 2.3.1.9). Catalysed by acetyl-CoA C-acetyltransferase: Acat1 (134827880), Acat2 (134836010); acetyl-CoA acyltransferase 2: yip2; acetyl-CoA acyltransferase: Mtpbeta.
25) Butanoyl-CoA <=> Crotonoyl-CoA. Butanoyl-CoA + FAD <=> FADH2 + Crotonoyl-CoA (R01175, EC 1.3.8.1, 1.3.8.7). Catalysed by butyryl-CoA dehydrogenase: 134830708, Arc42; acyl-CoA dehydrogenase: Mcad; short-chain 2-methylacyl-CoA dehydrogenase: 134829371, 134829379, 134830043, 134830045.
26) Crotonoyl-CoA <=> (S)-3-Hydroxybutanoyl-CoA. (S)-3-Hydroxybutanoyl-CoA <=> Crotonoyl-CoA + H2O (R03026, EC 4.2.1.17). Catalysed by enoyl-CoA hydratase: Echs1; enoyl-CoA hydratase / long-chain 3-hydroxyacyl-CoA dehydrogenase: Mtpalpha.
27) (S)-3-Hydroxybutanoyl-CoA <=> Acetoacetyl-CoA. Reaction R01975. No gene is listed for this step.
28) Acetoacetyl-CoA <=> Acetyl-CoA. 2 Acetyl-CoA <=> CoA + Acetoacetyl-CoA (R00238, EC 2.3.1.16, 2.3.1.9). Catalysed by acetyl-CoA C-acetyltransferase: Acat1, Acat2; acetyl-CoA acyltransferase 2: yip2; acetyl-CoA acyltransferase: Mtpbeta.

Fatty acid elongation in mitochondria (module M00085, complete in this genome):
1) Acyl-CoA + Acetyl-CoA => 3-Oxoacyl-CoA. Acyl-CoA + Acetyl-CoA <=> CoA + 3-Oxoacyl-CoA (R00391, EC 2.3.1.16). Catalysed by acetyl-CoA acyltransferase 2: yip2; acetyl-CoA acyltransferase: Mtpbeta.
2) 3-Oxoacyl-CoA => (3S)-3-Hydroxyacyl-CoA. (3S)-3-Hydroxyacyl-CoA + NAD+ <=> 3-Oxoacyl-CoA + NADH + H+ (R01778, EC 1.1.1.211). Catalysed by enoyl-CoA hydratase / long-chain 3-hydroxyacyl-CoA dehydrogenase: Mtpalpha.
3) (3S)-3-Hydroxyacyl-CoA => trans-2,3-Dehydroacyl-CoA. (3S)-3-Hydroxyacyl-CoA <=> trans-2,3-Dehydroacyl-CoA + H2O (R02685, EC 4.2.1.17). Catalysed by enoyl-CoA hydratase: Echs1; enoyl-CoA hydratase / long-chain 3-hydroxyacyl-CoA dehydrogenase: Mtpalpha.
4) trans-2,3-Dehydroacyl-CoA => Acyl-CoA. Acyl-CoA + NADP+ <=> trans-2,3-Dehydroacyl-CoA + NADPH + H+ (R07162, EC 1.3.1.38). Catalysed by mitochondrial enoyl-[acyl-carrier protein] reductase / trans-2-enoyl-CoA reductase: 134836706, 134836707.
5) From the substrate of step 1: Butanoyl-CoA + Acetyl-CoA <=> 3-Oxohexanoyl-CoA. Reaction R01177 (Acat1, Acat2, yip2, Mtpbeta), as in step 24 of module M00087.
6) 3-Oxohexanoyl-CoA <=> (S)-Hydroxyhexanoyl-CoA. Reaction R04748 (Mtpalpha), as in step 23 of module M00087.
7) (S)-Hydroxyhexanoyl-CoA <=> trans-Hex-2-enoyl-CoA. Reaction R04749 (Echs1, Mtpalpha), as in step 22 of module M00087.
8) trans-Hex-2-enoyl-CoA => Hexanoyl-CoA. trans-Hex-2-enoyl-CoA + NADPH + H+ <=> Hexanoyl-CoA + NADP+ (R06985, EC 1.3.1.38). Catalysed by mitochondrial enoyl-[acyl-carrier protein] reductase / trans-2-enoyl-CoA reductase: 134836706, 134836707.
9) Hexanoyl-CoA + Acetyl-CoA <=> 3-Oxooctanoyl-CoA. Reaction R04747 (yip2, Mtpbeta), as in step 20 of module M00087.
10) 3-Oxooctanoyl-CoA <=> (S)-3-Hydroxyoctanoyl-CoA. Reaction R04745 (Mtpalpha), as in step 19 of module M00087.
11) (S)-3-Hydroxyoctanoyl-CoA <=> trans-Oct-2-enoyl-CoA. Reaction R04746 (Echs1, Mtpalpha), as in step 18 of module M00087.
12) trans-Oct-2-enoyl-CoA => Octanoyl-CoA. Octanoyl-CoA + NADP+ <=> trans-Oct-2-enoyl-CoA + NADPH + H+ (R03776, EC 1.3.1.38). Catalysed by mitochondrial enoyl-[acyl-carrier protein] reductase / trans-2-enoyl-CoA reductase: 134836706, 134836707.
13) Octanoyl-CoA + Acetyl-CoA <=> 3-Oxodecanoyl-CoA. Reaction R03778 (yip2, Mtpbeta), as in step 16 of module M00087.
14) 3-Oxodecanoyl-CoA <=> (S)-Hydroxydecanoyl-CoA. Reaction R04743 (Mtpalpha), as in step 15 of module M00087.
15) (S)-Hydroxydecanoyl-CoA <=> trans-Dec-2-enoyl-CoA. Reaction R04744 (Echs1, Mtpalpha), as in step 14 of module M00087.
16) trans-Dec-2-enoyl-CoA => Decanoyl-CoA. Decanoyl-CoA + NADP+ <=> trans-Dec-2-enoyl-CoA + NADPH + H+ (R04753, EC 1.3.1.38). Catalysed by mitochondrial enoyl-[acyl-carrier protein] reductase / trans-2-enoyl-CoA reductase: 134836706, 134836707.
17) Decanoyl-CoA + Acetyl-CoA <=> 3-Oxododecanoyl-CoA. Reaction R04742 (yip2, Mtpbeta), as in step 12 of module M00087.
18) 3-Oxododecanoyl-CoA <=> (S)-3-Hydroxydodecanoyl-CoA. Reaction R04741 (Mtpalpha), as in step 11 of module M00087.
19) (S)-3-Hydroxydodecanoyl-CoA <=> 2-trans-Dodecenoyl-CoA. Reaction R04170 (Echs1, Mtpalpha), as in step 10 of module M00087.
20) 2-trans-Dodecenoyl-CoA => Lauroyl-CoA. Lauroyl-CoA + NADP+ <=> 2-trans-Dodecenoyl-CoA + NADPH + H+ (R03856, EC 1.3.1.38). Catalysed by mitochondrial enoyl-[acyl-carrier protein] reductase / trans-2-enoyl-CoA reductase: 134836706, 134836707.
21) Lauroyl-CoA + Acetyl-CoA <=> 3-Oxotetradecanoyl-CoA. Reaction R03858 (yip2, Mtpbeta), as in step 8 of module M00087.
22) 3-Oxotetradecanoyl-CoA <=> (S)-3-Hydroxytetradecanoyl-CoA. Reaction R04739 (Mtpalpha), as in step 7 of module M00087.
23) (S)-3-Hydroxytetradecanoyl-CoA <=> trans-Tetradec-2-enoyl-CoA. Reaction R04740 (Echs1, Mtpalpha), as in step 6 of module M00087.
24) trans-Tetradec-2-enoyl-CoA => Tetradecanoyl-CoA. Tetradecanoyl-CoA + NADP+ <=> trans-Tetradec-2-enoyl-CoA + NADPH + H+ (R03989, EC 1.3.1.38). Catalysed by mitochondrial enoyl-[acyl-carrier protein] reductase / trans-2-enoyl-CoA reductase: 134836706, 134836707.
25) Tetradecanoyl-CoA + Acetyl-CoA <=> 3-Oxopalmitoyl-CoA. Reaction R03991 (yip2, Mtpbeta), as in step 4 of module M00087.
26) 3-Oxopalmitoyl-CoA <=> (S)-3-Hydroxyhexadecanoyl-CoA. Reaction R04737 (Mtpalpha), as in step 3 of module M00087.
27) (S)-3-Hydroxyhexadecanoyl-CoA <=> trans-Hexadec-2-enoyl-CoA. Reaction R04738 (Echs1, Mtpalpha), as in step 2 of module M00087.
28) trans-Hexadec-2-enoyl-CoA => Palmitoyl-CoA. Palmitoyl-CoA + NADP+ <=> trans-Hexadec-2-enoyl-CoA + NADPH + H+ (R01278, EC 1.3.1.38). Catalysed by mitochondrial enoyl-[acyl-carrier protein] reductase / trans-2-enoyl-CoA reductase: 134836706, 134836707.

Fatty acid biosynthesis, initiation (module M00082, complete in this genome):
1) Acetyl-CoA => Malonyl-CoA. ATP + Acetyl-CoA + HCO3- <=> ADP + Orthophosphate + Malonyl-CoA (R00742, EC 6.4.1.2). Catalysed by acetyl-CoA carboxylase / biotin carboxylase 1: ACC (134830572).
2) Malonyl-CoA => Malonyl-[acyl-carrier protein]. Malonyl-CoA + Acyl-carrier protein <=> CoA + Malonyl-[acyl-carrier protein] (R01626, EC 2.3.1.39, 2.3.1.85). Catalysed by [acyl-carrier-protein] S-malonyltransferase: beg (134831591); fatty acid synthase, animal type: 134827350, FASN1, 134832532, 134835450, 134835451, 134837526, 134837942.
3) From the substrate of step 1: Acetyl-CoA => Acetyl-[acyl-carrier protein]. Acetyl-CoA + Acyl-carrier protein <=> CoA + Acetyl-[acyl-carrier protein] (R01624, EC 2.3.1.85). Catalysed by fatty acid synthase, animal type: 134827350, FASN1, 134832532, 134835450, 134835451, 134837526, 134837942.
4) Acetyl-[acyl-carrier protein] + Malonyl-[acyl-carrier protein] => Acetoacetyl-[acp]. Reaction R04355 (134827350, FASN1, 134832532, 134835450, 134835451, 134837526, 134837942, 134835604), as in step 1 of module M00083.

beta-Oxidation, peroxisome, VLCFA (module M00861, partly present):
1) (6Z,9Z,12Z,15Z,18Z,21Z)-Tetracosahexaenoyl-CoA => (2E,6Z,9Z,12Z,15Z,18Z,21Z)-Tetracosaheptaenoyl-CoA. Reaction R07934. No gene is listed for this step.
2) (2E,6Z,9Z,12Z,15Z,18Z,21Z)-Tetracosaheptaenoyl-CoA => (3R,6Z,9Z,12Z,15Z,18Z,21Z)-3-Hydroxytetracosahexaenoyl-CoA. (3R,6Z,9Z,12Z,15Z,18Z,21Z)-3-Hydroxytetracosahexaenoyl-CoA <=> (2E,6Z,9Z,12Z,15Z,18Z,21Z)-Tetracosaheptaenoyl-CoA + H2O (R07935, EC 4.2.1.119). Catalysed by (3R)-3-hydroxyacyl-CoA dehydrogenase / 3a,7a,12a-trihydroxy-5b-cholest-24-enoyl-CoA hydratase / enoyl-CoA hydratase 2: Mfe2 (134830486).
3) (3R,6Z,9Z,12Z,15Z,18Z,21Z)-3-Hydroxytetracosahexaenoyl-CoA => (6Z,9Z,12Z,15Z,18Z,21Z)-3-Oxotetracosahexaenoyl-CoA. (3R,6Z,9Z,12Z,15Z,18Z,21Z)-3-Hydroxytetracosahexaenoyl-CoA + NAD+ <=> (6Z,9Z,12Z,15Z,18Z,21Z)-3-Oxotetracosahexaenoyl-CoA + NADH + H+ (R07936, EC 1.1.1.-). Catalysed by (3R)-3-hydroxyacyl-CoA dehydrogenase / 3a,7a,12a-trihydroxy-5b-cholest-24-enoyl-CoA hydratase / enoyl-CoA hydratase 2: Mfe2.
4) (6Z,9Z,12Z,15Z,18Z,21Z)-3-Oxotetracosahexaenoyl-CoA => (4Z,7Z,10Z,13Z,16Z,19Z)-Docosahexaenoyl-CoA. (4Z,7Z,10Z,13Z,16Z,19Z)-Docosahexaenoyl-CoA + Acetyl-CoA <=> CoA + (6Z,9Z,12Z,15Z,18Z,21Z)-3-Oxotetracosahexaenoyl-CoA (R07937, EC 2.3.1.176). Catalysed by sterol carrier protein 2: ScpX (134834411).
5) New starting compound: (6Z,9Z,12Z,15Z,18Z)-Tetracosapentaenoyl-CoA => (2E,6Z,9Z,12Z,15Z,18Z)-Tetracosahexaenoyl-CoA. Reaction R07950. No gene is listed for this step.
6) (2E,6Z,9Z,12Z,15Z,18Z)-Tetracosahexaenoyl-CoA => (3R,6Z,9Z,12Z,15Z,18Z)-3-Hydroxytetracosapentaenoyl-CoA. (3R,6Z,9Z,12Z,15Z,18Z)-3-Hydroxytetracosapentaenoyl-CoA <=> (2E,6Z,9Z,12Z,15Z,18Z)-Tetracosahexaenoyl-CoA + H2O (R07951, EC 4.2.1.119). Catalysed by (3R)-3-hydroxyacyl-CoA dehydrogenase / 3a,7a,12a-trihydroxy-5b-cholest-24-enoyl-CoA hydratase / enoyl-CoA hydratase 2: Mfe2.
7) (3R,6Z,9Z,12Z,15Z,18Z)-3-Hydroxytetracosapentaenoyl-CoA => (6Z,9Z,12Z,15Z,18Z)-3-Oxotetracosapentaenoyl-CoA. (3R,6Z,9Z,12Z,15Z,18Z)-3-Hydroxytetracosapentaenoyl-CoA + NAD+ <=> (6Z,9Z,12Z,15Z,18Z)-3-Oxotetracosapentaenoyl-CoA + NADH + H+ (R07952, EC 1.1.1.-). Catalysed by (3R)-3-hydroxyacyl-CoA dehydrogenase / 3a,7a,12a-trihydroxy-5b-cholest-24-enoyl-CoA hydratase / enoyl-CoA hydratase 2: Mfe2.
8) (6Z,9Z,12Z,15Z,18Z)-3-Oxotetracosapentaenoyl-CoA => (4Z,7Z,10Z,13Z,16Z)-Docosapentaenoyl-CoA. (4Z,7Z,10Z,13Z,16Z)-Docosapentaenoyl-CoA + Acetyl-CoA <=> CoA + (6Z,9Z,12Z,15Z,18Z)-3-Oxotetracosapentaenoyl-CoA (R07953, EC 2.3.1.176). Catalysed by sterol carrier protein 2: ScpX.

Further reactions:
- Hexadecanoic acid => Palmitoyl-CoA. ATP + Hexadecanoic acid + CoA <=> AMP + Palmitoyl-CoA + Diphosphate (R01280, EC 6.2.1.3). Catalysed by long-chain-fatty-acid---CoA ligase: 134836107; long-chain-fatty-acid---CoA ligase: bgm (134830636).
- Hexadecanoyl-[acp] => Hexadecanoic acid. Hexadecanoyl-[acp] + H2O <=> Acyl-carrier protein + Hexadecanoic acid (R01706, EC 2.3.1.85). Catalysed by fatty acid synthase, animal type: 134827350, FASN1, 134832532, 134835450, 134835451, 134837526, 134837942.
- Hexadecanoyl-[acp] => 3-Oxostearoyl-[acp]. Hexadecanoyl-[acp] + Malonyl-[acyl-carrier protein] <=> 3-Oxostearoyl-[acp] + Acyl-carrier protein + CO2 (R07762, EC 2.3.1.179, 2.3.1.199). Catalysed by 3-oxoacyl-[acyl-carrier-protein] synthase II: 134835604; elongation of very long chain fatty acids protein 6: Baldspot (134829867).
- Palmitoyl-CoA => Hexadecanoic acid. Palmitoyl-CoA + H2O <=> CoA + Hexadecanoic acid (R01274, EC 3.1.2.22). Catalysed by palmitoyl-protein thioesterase: Ppt2 (134832346), 134833895, Ppt1 (134834454).
- Palmitoyl-CoA => 3-Oxostearoyl-CoA. Malonyl-CoA + Palmitoyl-CoA <=> 3-Oxostearoyl-CoA + CoA + CO2 (R07758, EC 2.3.1.199). Catalysed by elongation of very long chain fatty acids protein 6: Baldspot.
- 3-Oxostearoyl-CoA => 3-Hydroxyoctadecanoyl-CoA. 3-Oxostearoyl-CoA + NADPH + H+ <=> 3-Hydroxyoctadecanoyl-CoA + NADP+ (R07759, EC 1.1.1.330). Catalysed by 17beta-estradiol 17-dehydrogenase / very-long-chain 3-oxoacyl-CoA reductase: 134833565, 134834492, 134834783, 134834874.
- 3-Hydroxyoctadecanoyl-CoA => (2E)-Octadecenoyl-CoA. 3-Hydroxyoctadecanoyl-CoA <=> (2E)-Octadecenoyl-CoA + H2O (R07760, EC 4.2.1.134). Catalysed by very-long-chain (3R)-3-hydroxyacyl-CoA dehydratase: Hacd1 (134827480), Hacd2 (134834017).
- (2E)-Octadecenoyl-CoA => Stearoyl-CoA. (2E)-Octadecenoyl-CoA + NADPH + H+ <=> Stearoyl-CoA + NADP+ (R07761, EC 1.3.1.93). Catalysed by very-long-chain enoyl-CoA reductase: Sc2 (134827710).
- Links Stearoyl-CoA and Oleoyl-CoA. Stearoyl-CoA + 2 Ferrocytochrome b5 + Oxygen + 2 H+ <=> Oleoyl-CoA + 2 Ferricytochrome b5 + 2 H2O (R02222, EC 1.14.19.1). Catalysed by stearoyl-CoA desaturase (Delta-9 desaturase): 134827542, 134828422, 134834516, 134835310, 134835331, 134835872, 134836007, 134836137, 134837300.
- L-Palmitoylcarnitine => Palmitoyl-CoA. Palmitoyl-CoA + L-Carnitine <=> CoA + L-Palmitoylcarnitine (R01923, EC 2.3.1.21). Catalysed by carnitine O-palmitoyltransferase 1, liver isoform: whd (134830208); carnitine O-palmitoyltransferase 2: CPT2 (134833199).
- Malonate => Malonyl-CoA. ATP + Malonate + CoA <=> AMP + Diphosphate + Malonyl-CoA (R12300, EC 6.2.1.76, 6.2.1.-). Catalysed by malonyl-CoA/methylmalonyl-CoA synthetase: Acsf3 (134827643).

Other genes on the map:
- 134832555: very long chain fatty acid elongase 4-like [K10249; EC 2.3.1.199]
- 134837764: very long chain fatty acid elongase 7-like [K10249; EC 2.3.1.199]
- 134826927: very long chain fatty acid elongase AAEL008004-like [K10250; EC 2.3.1.199]
- 134828784: very long chain fatty acid elongase AAEL008004-like [K10250; EC 2.3.1.199]
- 134828785: very long chain fatty acid elongase AAEL008004-like [K10250; EC 2.3.1.199]
- 134828786: very long chain fatty acid elongase 7-like [K10250; EC 2.3.1.199]
- 134832032: very long chain fatty acid elongase 7-like [K10250; EC 2.3.1.199]
- Elovl7 (134834235): very long chain fatty acid elongase 7 [K10250; EC 2.3.1.199]
- 134834705: very long chain fatty acid elongase AAEL008004 [K10250; EC 2.3.1.199]
- 134834793: very long chain fatty acid elongase 7-like [K10250; EC 2.3.1.199]
- 134834969: very long chain fatty acid elongase AAEL008004-like [K10250; EC 2.3.1.199]
- 134835637: very long chain fatty acid elongase 7 [K10250; EC 2.3.1.199]
- 134835639: very long chain fatty acid elongase AAEL008004-like isoform X1 [K10250; EC 2.3.1.199]
- 134838347: very long chain fatty acid elongase AAEL008004-like [K10250; EC 2.3.1.199]
- 134829315: estradiol 17-beta-dehydrogenase 8-like [K13370; EC 1.1.1.62, 1.1.1.239]
- 134833399: estradiol 17-beta-dehydrogenase 8-like [K13370; EC 1.1.1.62, 1.1.1.239]

Modules complete in this genome:
- beta-Oxidation, acyl-CoA synthesis (M00086)
- Fatty acid elongation in endoplasmic reticulum (M00415)
- Fatty acid biosynthesis, initiation (M00082)
- Fatty acid biosynthesis, elongation (M00083)
- Fatty acid elongation in mitochondria (M00085)
- beta-Oxidation (M00087)
